One subsystem of lane821s003038_bin.1.o (franciscozorrilla/soil_auxo), a genome-scale metabolic model of an organism or community that the file does not name: 20 reactions and 18 genes.
The model file names no subsystems; reactions are grouped by the subsystem or pathway that their identifiers have in BiGG, VMH, KEGG or MetaCyc, so a group may be only a fragment of its pathway.

- H+ + 2 Pyruvate => (S)-2-Acetolactate + CO2 in the cytosol. Acetolactate synthase (EC 2.2.1.6), encoded by k141_156_flag_0_multi_1414_1518_len_117468_59 or k141_180_flag_0_multi_1772_8822_len_38210_4 or k141_53_flag_0_multi_1291_8251_len_177249_121 or (k141_105_flag_0_multi_1470_8008_len_227983_161 and k141_105_flag_0_multi_1470_8008_len_227983_162).
- (R)-2,3-Dihydroxy-3-methylbutanoate + NADP+ <=> (S)-2-Acetolactate + H+ + NADPH in the cytosol. Ketol-acid reductoisomerase (2,3-dihydroxy-3-methylbutanoate) (EC 1.1.1.383, 1.1.1.86), encoded by k141_105_flag_0_multi_1470_8008_len_227983_160.
- 2 Isobutyryl-CoA + O2 => 2 2-Methylprop-2-enoyl-CoA + 2 H2O in the cytosol. Acyl CoA dehydrogenase  isobutyryl CoA (EC 1.3.99.2), encoded by k141_118_flag_0_multi_1246_7054_len_50887_3 or k141_201_flag_0_multi_1844_3512_len_431985_111 or k141_53_flag_0_multi_1291_8251_len_177249_154.
- (R)-2,3-Dihydroxy-3-methylbutanoate => 3-Methyl-2-oxobutanoate + H2O in the cytosol. Dihydroxy-acid dehydratase (2,3-dihydroxy-3-methylbutanoate) (EC 4.2.1.9), encoded by k141_34_flag_0_multi_1375_8503_len_110362_33.
- 3-Methyl-2-oxobutanoate + Acetyl-CoA + H2O => 3-Carboxy-3-hydroxy-4-methylpentanoate + CoA + H+ in the cytosol. 2-isopropylmalate synthase (EC 2.3.3.13), encoded by k141_105_flag_0_multi_1470_8008_len_227983_159.
- 2-Isopropylmaleate + H2O <=> 3-Carboxy-3-hydroxy-4-methylpentanoate in the cytosol. 2-isopropylmalate hydratase (EC 4.2.1.33), encoded by k141_105_flag_0_multi_1470_8008_len_227983_156 and k141_105_flag_0_multi_1470_8008_len_227983_157.
- H2O + NAD+ + L-Valine <=> 3-Methyl-2-oxobutanoate + H+ + NADH + Ammonium in the cytosol. Valine dehydrogenase (EC 1.4.1.23, 1.4.1.9), encoded by k141_164_flag_0_multi_1391_6167_len_222833_66.
- 2-Oxoglutarate + L-Valine <=> 3-Methyl-2-oxobutanoate + L-Glutamate in the cytosol. Valine transaminase (EC 2.6.1.42, 2.6.1.6), encoded by k141_284_flag_0_multi_1343_7267_len_264416_103.
- 2-Oxoglutarate + L-Isoleucine <=> (S)-3-Methyl-2-oxopentanoate + L-Glutamate in the cytosol. Isoleucine transaminase (EC 2.6.1.42), encoded by k141_284_flag_0_multi_1343_7267_len_264416_103.
- 2-Oxoglutarate + L-Leucine <=> 4-Methyl-2-oxopentanoate + L-Glutamate in the cytosol. Leucine transaminase (EC 2.6.1.42, 2.6.1.6, 2.6.1.67), encoded by k141_284_flag_0_multi_1343_7267_len_264416_103.
- H2O + L-Leucine + NAD+ <=> 4-Methyl-2-oxopentanoate + H+ + NADH + Ammonium in the cytosol. L leucine dehydrogenase (EC 1.4.1.9), encoded by k141_164_flag_0_multi_1391_6167_len_222833_66.
- 3-Carboxy-2-hydroxy-4-methylpentanoate + NAD+ => 3-Carboxy-4-methyl-2-oxopentanoate + H+ + NADH in the cytosol. 3-isopropylmalate dehydrogenase (EC 1.1.1.85), encoded by k141_105_flag_0_multi_1470_8008_len_227983_158.
- 3-Carboxy-4-methyl-2-oxopentanoate + H+ => 4-Methyl-2-oxopentanoate + CO2 in the cytosol. 2-Oxo-4-methyl-3-carboxypentanoate decarboxylation (EC 1.1.1.85), spontaneous (no gene).
- 3-Carboxy-2-hydroxy-4-methylpentanoate <=> 2-Isopropylmaleate + H2O in the cytosol. 3-isopropylmalate dehydratase (EC 4.2.1.33), encoded by k141_105_flag_0_multi_1470_8008_len_227983_156 and k141_105_flag_0_multi_1470_8008_len_227983_157.
- 2-Methyl-3-oxopropanoate + CoA + NAD+ => CO2 + NADH + Propanoyl-CoA in the cytosol. Methylmalonate semialdehyde dehydrogenase (EC 1.2.1.27), encoded by k141_284_flag_0_multi_1343_7267_len_264416_81.
- L-Threonine => 2-Oxobutanoate + Ammonium in the cytosol. L-threonine deaminase (EC 4.3.1.19), encoded by k141_34_flag_0_multi_1375_8503_len_110362_45.
- 2-Oxobutanoate + H+ + Pyruvate => (S)-2-Aceto-2-hydroxybutanoate + CO2 in the cytosol. 2-aceto-2-hydroxybutanoate synthase (EC 2.2.1.6), encoded by k141_156_flag_0_multi_1414_1518_len_117468_59 or k141_180_flag_0_multi_1772_8822_len_38210_4 or k141_53_flag_0_multi_1291_8251_len_177249_121 or (k141_105_flag_0_multi_1470_8008_len_227983_161 and k141_105_flag_0_multi_1470_8008_len_227983_162).
- (S)-2-Aceto-2-hydroxybutanoate + H+ + NADPH <=> (R)-2,3-Dihydroxy-3-methylpentanoate + NADP+ in the cytosol. Ketol-acid reductoisomerase (2-Acetolactate) (EC 1.1.1.86), encoded by k141_105_flag_0_multi_1470_8008_len_227983_160.
- (R)-2,3-Dihydroxy-3-methylpentanoate => (S)-3-Methyl-2-oxopentanoate + H2O in the cytosol. Dihydroxy-acid dehydratase (2,3-dihydroxy-3-methylpentanoate) (EC 4.2.1.9), encoded by k141_34_flag_0_multi_1375_8503_len_110362_33.
- 2-Oxobutanoate + Hydroxy ethyl Thiamin diphosphate => (S)-2-Aceto-2-hydroxybutanoate + Thiamine diphosphate in the cytosol. Isoleucine biosynthesi step i, encoded by k141_156_flag_0_multi_1414_1518_len_117468_59.

Subsystem: Valine, leucine, and isoleucine metabolism